One subsystem of AGORA2 Enterococcus faecalis ERV37, a genome-scale metabolic model of Enterococcus faecalis ERV37, version 2.01: 5 reactions and 6 genes.

- Dimethylallyl diphosphate + Isopentenyl diphosphate => Geranyl diphosphate + Diphosphate in the cytosol. Dimethylallyltranstransferase (EC 2.5.1.1), encoded by HMPREF1333_RS04140 and unknown genes. Rhea 22411; KEGG R01658; MetaNetX MNXR97512.
- Geranyl diphosphate + Isopentenyl diphosphate => Farnesyl diphosphate + Diphosphate in the cytosol. Geranyltranstransferase (EC 2.5.1.10), encoded by (HMPREF1333_RS04140 and unknown genes or HMPREF1333_RS04140. Rhea 19364; KEGG R02003; MetaNetX MNXR99634.
- Farnesyl diphosphate + Isopentenyl diphosphate => 2-trans,6-trans,10-trans-geranylgeranyl diphosphate(3-) + Diphosphate in the cytosol. Farnesyltranstransferase (EC 2.5.1.29), encoded by (HMPREF1333_RS05410 or HMPREF1333_RS14275) or HMPREF1333_RS14270. MetaNetX MNXR55435.
- Farnesyl diphosphate + Isopentenyl diphosphate => Diphosphate + trans,trans,cis-Geranylgeranyl diphosphate in the cytosol. Farnesyltranstransferase (Trans, Trans, Cis-Geranylgeranyl Diphosphate-Generating) (EC 2.5.1.-), encoded by HMPREF1333_RS13010. MetaNetX MNXR99666.
- H+ + NADH + O2 + squalene => (S)-2,3-epoxysqualene + H2O + NAD+ in the cytosol. Squalene epoxidase (nad[c]), encoded by WP_002383705.1. MetaNetX MNXR4898.

Genes: HMPREF1333_RS04140, HMPREF1333_RS05410, HMPREF1333_RS14275, HMPREF1333_RS14270, HMPREF1333_RS13010, WP_002383705.1

Subsystem: Cholesterol metabolism